One subsystem of output_pathwaytools_LF82 (PaulineGHG/aucomana), a genome-scale metabolic model of an organism or community that the file does not name: 3 reactions and 4 genes.

1. Aspartate-semialdehyde dehydrogenase
   NADP+ + L-aspartate 4-semialdehyde + phosphate <-> L-aspartyl-4-phosphate + NADPH + H+  (cytosol)
   Genes: LF82_0161

2. bifunctional aspartokinase/homoserine dehydrogenase II
   L-aspartate + ATP -> L-aspartyl-4-phosphate + ADP  (cytosol)
   Genes: (LF82_1327) or (LF82_2259) or (LF82_1239)

3. bifunctional aspartokinase/homoserine dehydrogenase II
   L-aspartate 4-semialdehyde + NAD(P)H + H+ -> L-homoserine + NAD(P)+  (cytosol)
   Genes: (LF82_1327) or (LF82_2259)

Subsystem: L-homoserine biosynthesis